# S-Adenosyl-L-Methionine Biosynthesis (SMP0429839)

Organism: Escherichia albertii TW07627
Category: Metabolite Pathway / Metabolic
Propagated by homology from SMP0000857

## Summary
S-adenosyl-L-methionine biosynthesis(SAM) is synthesized in the cytosol of the cell from L-methionine and ATP. This reaction is catalyzed by methionine adenosyltransferase. L methione is taken up from the environment through a complex reaction coupled transport and then proceeds too synthesize the s adenosylmethionine through a adenosylmethionine synthase. S-adenosylmethionine then interacts with a hydrogen ion through an adenosylmethionine decarboxylase resulting in a carbon dioxide and a S-adenosyl 3-methioninamine. This compound interacts with a putrescine through a spermidine synthase resulting in a spermidine, a hydrogen ion and a S-methyl-5'-thioadenosine. The latter compound is degraded by interacting with a water molecule through a 5' methylthioadenosine nucleosidase resulting in an adenine and a S-methylthioribose which is then release into the environment